Lipopolysaccharide biosynthesis in an organism or community that the file does not name
Subsystem of bin76.mdl (vicru93/Community-scale-metabolic-modelling-in-AD), a genome-scale metabolic model of an organism or community that the file does not name. It holds 12 reactions and 10 genes.
The model file names no subsystems; reactions are grouped by the subsystem or pathway that their identifiers have in BiGG, VMH, KEGG or MetaCyc, so a group may be only a fragment of its pathway.

- UDP-N-acetylglucosamine + H+ + HMA => UDP-3-O-(beta-hydroxymyristoyl)-N-acetylglucosamine + ACP in the cytosol. (R)-3-Hydroxytetradecanoly-[acyl-carrier-protein]:UDP-N-acetyl-glucosamine 3-O-(3-hydroxytetradecanoyl)transferase (EC 2.3.1.129), encoded by bin76.fa_assembly.RAST.CDS.804_mRNA and bin76.fa_assembly.RAST.CDS.804. Rhea 13928, 13926; KEGG R04567; MetaNetX MNXR105028.
- H2O + UDP-3-O-(beta-hydroxymyristoyl)-N-acetylglucosamine <=> Acetate + UDP-3-O-(beta-hydroxymyristoyl)-D-glucosamine in the cytosol. UDP-3-O-[(3R)-3-hydroxymyristoyl]-N-acetylglucosamine amidohydrolase (EC 3.5.1.108), encoded by bin76.fa_assembly.RAST.CDS.803. Rhea 25210, 25212; KEGG R04587; MetaNetX MNXR142041, MNXR138918.
- UDP-3-O-(beta-hydroxymyristoyl)-D-glucosamine + HMA => UDP-2,3-bis(3-hydroxytetradecanoyl)glucosamine + ACP in the cytosol. (3R)-3-hydroxymyristoyl-[acyl-carrier protein]:UDP-3-O-[(3R)-3-hydroxymyristoyl]-alpha-D-glucosamine N-acetyltransferase (EC 2.3.1.191), encoded by bin76.fa_assembly.RAST.CDS.802. Rhea 17820, 17818; KEGG R04550; MetaNetX MNXR138889, MNXR142219.
- UDP-2,3-bis(3-hydroxytetradecanoyl)glucosamine + Lipid X <=> UDP + Lipid A disaccharide in the cytosol. UDP-2,3-bis(3-hydroxytetradecanoyl)glucosamine:2,3-bis-(3-hydroxytetradecanoyl)-alpha-D-glucosaminyl-1-phosphate 2,3-bis(3-hydroxytetradecanoyl)-glucosaminyltransferase (EC 2.4.1.182), encoded by bin76.fa_assembly.RAST.CDS.447_mRNA and bin76.fa_assembly.RAST.CDS.225_mRNA and bin76.fa_assembly.RAST.CDS.225 and bin76.fa_assembly.RAST.CDS.447. Rhea 22669, 22671; KEGG R04606; MetaNetX MNXR101119.
- ATP + Lipid A disaccharide => Lipid IV(A) + ADP + H+ in the cytosol. ATP:2,3,2',3'-tetrakis(3-hydroxytetradecanoyl)-D-glucosaminyl-beta-D-1,6-glucosaminyl-alpha-phosphate 4-O'-phosphotransferase (EC 2.7.1.130), no gene assigned. Rhea 20703, 20701; KEGG R04657; MetaNetX MNXR104762.
- CMP-KDO + Lipid IV(A) => CMP + H+ + KDO-lipid IV(A) in the cytosol. CMP-3-deoxy-D-manno-oct-2-ulosonate:lipid IVA 3-deoxy-D-manno-oct-2-ulosonate transferase (EC 2.4.99.12), no gene assigned. Rhea 28067, 28069; KEGG R04658; MetaNetX MNXR101683.
- KDO-lipid IV(A) + CMP-KDO => CMP + H+ + kdo2-lipid iva in the cytosol. CMP-3-deoxy-D-manno-oct-2-ulosonate:(KDO)-lipid IVA 3-deoxy-D-manno-oct-2-ulosonate transferase (EC 2.4.99.13), no gene assigned. Rhea 28063, 28065; KEGG R05074, R06285; MetaNetX MNXR101684.
- kdo2-lipid iva + Dodecanoyl-ACP => Lauroyl-KDO2-lipid IV(A) + ACP in the cytosol. Endotoxin Synthesis (lauroyl transferase) (EC 2.3.1.-, 2.3.1.241), no gene assigned. Rhea 28443, 28445; KEGG R05146; MetaNetX MNXR116017, MNXR109353.
- H2O + UDP-2,3-bis(3-hydroxytetradecanoyl)glucosamine => 2 H+ + UMP + Lipid X in the cytosol. UDP-2,3-bis[(3R)-3-hydroxymyristoyl]-alpha-D-glucosamine 2,3-bis[(3R)-3-hydroxymyristoyl]-beta-D-glucosaminyl 1-phosphate phosphohydrolase (EC 3.6.1.54), no gene assigned. Rhea 25214, 25216; KEGG R04549; MetaNetX MNXR105170.
- H2O + Phosphoenolpyruvate + D-Arabinose5-phosphate => Phosphate + 3-Deoxy-D-manno-octulosonate8-phosphate in the cytosol. phosphoenolpyruvate:D-arabinose-5-phosphate C-(1-carboxyvinyl)transferase (phosphate-hydrolysing, 2-carboxy-2-oxoethyl-forming) (EC 4.1.2.16, 2.5.1.55), no gene assigned. Rhea 14056, 14054; KEGG R03254; MetaNetX MNXR100934.
- H2O + 3-Deoxy-D-manno-octulosonate8-phosphate => Phosphate + KDO in the cytosol. 3-Deoxy-D-manno-octulosonate-8-phosphate 8-phosphohydrolase (EC 3.1.3.45), encoded by bin76.fa_assembly.RAST.CDS.1443_mRNA and bin76.fa_assembly.RAST.CDS.1443. Rhea 11503, 11501; KEGG R03350; MetaNetX MNXR100933, MNXR108110.
- CTP + KDO => CMP-KDO + PPi + H+ in the cytosol. CTP:3-deoxy-D-manno-octulosonate cytidylyltransferase (EC 2.7.7.38), no gene assigned. Rhea 23449, 23451; KEGG R03351; MetaNetX MNXR108111.

Genes: bin76.fa_assembly.RAST.CDS.1443_mRNA, bin76.fa_assembly.RAST.CDS.1443, bin76.fa_assembly.RAST.CDS.447_mRNA, bin76.fa_assembly.RAST.CDS.225_mRNA, bin76.fa_assembly.RAST.CDS.225, bin76.fa_assembly.RAST.CDS.447, bin76.fa_assembly.RAST.CDS.802, bin76.fa_assembly.RAST.CDS.803, bin76.fa_assembly.RAST.CDS.804_mRNA, bin76.fa_assembly.RAST.CDS.804